One subsystem of 1338.85 (emmamglass/Bacterial_Pathogens_GENRE_Database), a genome-scale metabolic model of Streptococcus intermedius: 5 reactions and 6 genes.
The model file names no subsystems; reactions are grouped by the subsystem or pathway that their identifiers have in BiGG, VMH, KEGG or MetaCyc, so a group may be only a fragment of its pathway.
The model names genes by KEGG entries, such as siu:SII_0489. These are probably homologs, not this organism's own genes.

reaction | equation | compartment | EC | gene rule | PMID
Cytosol Aminopeptidase | R-S-Cysteinylglycine + H2O <-> R-S-Alanine + Glycine | cytosol | 3.4.11.1, 3.4.11.2, 3.4.11.23 | siu:SII_0489 | -
L-cysteinylglycine dipeptidase | Cys-Gly + H2O <-> Glycine + L-Cysteine | cytosol | 3.4.11.1, 3.4.11.2, 3.4.11.23 | siu:SII_0489 | -
Gamma-Glutamylcysteine Synthetase | ATP + L-Glutamate + L-Cysteine -> gamma-Glutamylcysteine + ADP + Phosphate + H+ | cytosol | 6.3.2.2 | scg:SCI_0161 | -
GLUTATHIONE PEROXIDASE 6 | H2O2 + 2 GSH -> 2 H2O + Oxidized glutathione | cytosol | 1.11.1.9 | sie:SCIM_1363 or hnv:DDQ68_09285 | -
Glutathione Reductase (Nadph) | NADPH + H+ + Oxidized glutathione <-> NADP + 2 GSH | cytosol | 1.6.4.2, 1.8.1.7 | llm:llmg_2331 or sib:SIR_0522 | -

Subsystem: Glutathione metabolism